One subsystem of Path2Models BMID000000141468, a genome-scale metabolic model of Caenorhabditis elegans: 4 reactions and 5 genes.
The model assigns no subsystems; reactions are grouped by the KEGG pathway of their KEGG reaction, so a group may be only a fragment of its pathway. Arrows are two-way because the pipeline did not curate directions.

1. succinyl-CoA:acetoacetate CoA-transferase, EC 2.8.3.5
   acetoacetate + succinyl-CoA(5-) ⇌ acetoacetyl-CoA(4-) + succinate(2-)  (intracellular)
   Genes: CELE_C05C10_3

2. Acetyl-CoA:acetyl-CoA C-acetyltransferase, EC 2.3.1.16, 2.3.1.9
   CoA + acetoacetyl-CoA(4-) ⇌ 2 acetyl-CoA(4-)  (intracellular)
   Genes: CELE_T02G5_7 or CELE_T02G5_8

3. acetyl-CoA:acetoacetyl-CoA C-acetyltransferase (thioester-hydrolysing, carboxymethyl-forming), EC 2.3.3.10, 4.1.3.5
   H(+) + CoA + (3S)-3-hydroxy-3-methylglutaryl-CoA(5-) ⇌ acetoacetyl-CoA(4-) + H2O + acetyl-CoA(4-)  (intracellular)
   Genes: CELE_F25B4_6

4. (S)-3-hydroxy-3-methylglutaryl-CoA acetoacetate-lyase (acetyl-CoA-forming), EC 4.1.3.4
   acetoacetate + acetyl-CoA(4-) ⇌ (3S)-3-hydroxy-3-methylglutaryl-CoA(5-)  (intracellular)
   Genes: CELE_Y71G12B_10

Genes: CELE_T02G5_7, CELE_T02G5_8, CELE_F25B4_6, CELE_Y71G12B_10, CELE_C05C10_3

Subsystem: Synthesis and degradation of ketone bodies